ubiquinol-8 biosynthesis (prokaryotic) in an organism or community that the file does not name
Subsystem of output_pathwaytools_ec042 (PaulineGHG/aucomana), a genome-scale metabolic model of an organism or community that the file does not name. It holds 6 reactions and 6 genes.

- S-adenosyl-L-methionine + 3-(all-trans-octaprenyl)benzene-1,2-diol => H+ + 2-methoxy-6-(all-trans-octaprenyl)phenol + S-adenosyl-L-homocysteine in the cytosol. 2-octaprenyl-6-hydroxyphenyl methylase, encoded by EC042_2472.
- 2-methoxy-6-(all-trans-octaprenyl)phenol + dioxygen + NADPH + H+ => 2-methoxy-6-all trans-octaprenyl-1,4-benzoquinol + H2O + NADP+ in the cytosol. 2-octaprenyl-6-methoxyphenol hydroxylase, encoded by EC042_3118.
- all-trans-octaprenyl diphosphate + 4-Hydroxybenzoate => 4-hydroxy-3-octaprenylbenzoate + diphosphate in the cytosol. 4-hydroxybenzoate octaprenyltransferase, encoded by EC042_4409.
- H+ + 4-hydroxy-3-octaprenylbenzoate => 2-octaprenylphenol + CO2 in the cytosol. 3-octaprenyl-4-hydroxybenzoate carboxy-lyase, encoded by (EC042_2552) or (EC042_4221).
- 6-methoxy-3-methyl-2-all-trans-octaprenyl-1,4-benzoquinol + dioxygen + a reduced unknown two electron carrier => 3-demethylubiquinol-8 + H2O + an oxidized unknown electron carrier in the cytosol. 2-octaprenyl-3-methyl-6-methoxy-1,4-benzoquinol hydroxylase, encoded by EC042_0697.
- S-adenosyl-L-methionine + 3-demethylubiquinol-8 => H+ + ubiquinol-8 + S-adenosyl-L-homocysteine in the cytosol. 3-demethylubiquinone-9 3-methyltransferase, encoded by EC042_2472.